A KEGG organism pathway
Organism: Acinetobacter sp. Tol 5 (Prokaryotes > Bacteria > other Gammaproteobacteria > Acinetobacter)
Projected from a reference pathway through KEGG orthologs, so not all of it need apply to this organism.

Interactions and regulation (reference wiring, genes placed by orthology):
  Key: -> activation, -| inhibition, => induced expression, =| repressed expression, --- binding, -+- dissociation, ..> indirect effect, -/- lost interaction, ... state change.
  ampC -| beta-Lactam antibiotics
  beta-Lactam antibiotics -| mrcA; mrdA; ftsI; the complex of mdtC_1 group (mdtC_1, acrB_5, acrB_6, acrB_3) + eefA/acrA_2/acrE_1 + cusC_1 group (cusC_1, cusC_2, cusC_3, cmeC, TOL5_15610 [tolC])
  beta-Lactam antibiotics -> ampG4_1 (indirect effect)
  ampG4_1 -> nagZ (indirect effect)
  blaOXA-1 -| beta-Lactam antibiotics
  TOL5_33050 [bla2] -| beta-Lactam antibiotics
  baeR_1 -> acrE_1; acrB_3 (indirect effect)

Genes:
  nagZ (TOL5_06860): beta-N-acetylhexosaminidase [K01207; EC 3.2.1.52]
  ampC (TOL5_41350): beta-lactamase class C [K01467; EC 3.5.2.6]
  eefA (TOL5_23950): membrane fusion protein, multidrug efflux system [K03585]
  acrA_2 (TOL5_32570): membrane fusion protein, multidrug efflux system [K03585]
  ftsI (TOL5_39070): cell division protein FtsI (penicillin-binding protein 3) [K03587; EC 3.4.16.4]
  mrcA (TOL5_39020): penicillin-binding protein 1A [K05366; EC 2.4.99.28, 3.4.16.4]
  mrdA (TOL5_11600): penicillin-binding protein 2 [K05515; EC 3.4.16.4]
  ampG4_1 (TOL5_25850): MFS transporter, PAT family, beta-lactamase induction signal transducer AmpG [K08218]
  TOL5_15610: outer membrane protein [K12340]
  TOL5_33050: metallo-beta-lactamase class B [K17837; EC 3.5.2.6]
  mdtC_1 (TOL5_23960): multidrug efflux pump [K18138]
  acrB_5 (TOL5_31850): multidrug efflux pump [K18138]
  acrB_6 (TOL5_32580): multidrug efflux pump [K18138]
  cusC_1 (TOL5_25630): outer membrane protein, multidrug efflux system [K18139]
  cusC_2 (TOL5_26220): outer membrane protein, multidrug efflux system [K18139]
  cusC_3 (TOL5_32590): outer membrane protein, multidrug efflux system [K18139]
  cmeC (TOL5_36850): outer membrane protein, multidrug efflux system [K18139]
  baeR_1 (TOL5_09900): two-component system, OmpR family, response regulator AdeR [K18144]
  acrE_1 (TOL5_09890): membrane fusion protein, multidrug efflux system [K18145]
  acrB_3 (TOL5_09880): multidrug efflux pump [K18146]
  blaOXA-1 (TOL5_40630): beta-lactamase class D OXA-229 [K19322; EC 3.5.2.6]

This pathway is beta-Lactam resistance - Acinetobacter sp. Tol 5.
KEGG pathway aciz01501
Class: Human Diseases > Drug resistance: antimicrobial

Modules complete in this genome:
  Multidrug resistance, efflux pump AdeABC (M00649)
  Carbapenem resistance (M00851)
